One subsystem of blankName (saracardoso/Metabolic_Models), a genome-scale metabolic model of Homo sapiens: 112 reactions and 8 genes.

1. MAR00161, EC 2.3.1.7
   CoA + O-butanoylcarnitine → butyryl-CoA + L-carnitine  (mitochondria)
   Genes: CRAT or CPT2
   Evidence: PMID 12133002, 4475632, 5810070 Closed in the default model.

2. MAR00160
   L-carnitine [cytosol] + O-butanoylcarnitine [mitochondria] ⇌ L-carnitine [mitochondria] + O-butanoylcarnitine [cytosol]
   Genes: SLC25A20
   Evidence: PMID 14598172, 18406340, 6361812, 8132483, 1735445, 1988962, 2351134, 2355017, 7892212

3. MAR00162
   L-carnitine [mitochondria] + L-octanoylcarnitine [cytosol] ⇌ L-carnitine [cytosol] + L-octanoylcarnitine [mitochondria]
   Genes: SLC25A20
   Evidence: PMID 14598172, 18406340, 6361812, 8132483, 1735445, 1988962, 2351134, 2355017, 7892212

4. MAR02596
   L-carnitine [cytosol] + O-propanoylcarnitine [mitochondria] ⇌ L-carnitine [mitochondria] + O-propanoylcarnitine [cytosol]
   Genes: SLC25A20 or SLC25A29
   Evidence: PMID 14598172, 18406340, 6361812, 8132483, 1735445, 1988962, 2351134, 2355017, 7892212

5. MAR00163, EC 2.3.1.137
   CoA + L-octanoylcarnitine ⇌ L-carnitine + octanoyl-CoA  (mitochondria)
   Genes: CROT
   Evidence: PMID 1735445, 1988962, 2355017, 6361812, 7892212

6. MAR02592
   L-carnitine [mitochondria] + O-acetylcarnitine [cytosol] → L-carnitine [cytosol] + O-acetylcarnitine [mitochondria]
   Genes: SLC25A20 or SLC25A29
   Evidence: PMID 14598172, 18406340, 6361812, 8132483, 1735445, 1988962, 2351134, 2355017, 7892212

7. MAR02603
   dodecanoylcarnitine [mitochondria] + L-carnitine [cytosol] ⇌ dodecanoylcarnitine [cytosol] + L-carnitine [mitochondria]
   Genes: SLC22A9 or SLC22A1 or SLC25A20 or SLC25A29 or SLC22A4

8. MAR02593, EC 2.3.1.7
   CoA + O-acetylcarnitine ⇌ acetyl-CoA + L-carnitine  (mitochondria)
   Genes: CRAT or CPT2
   Evidence: PMID 14598172, 2351134, 6361812, 8132483

9. MAR02598, EC 2.3.1.7
   CoA + O-propanoylcarnitine ⇌ L-carnitine + propanoyl-CoA  (mitochondria)
   Genes: CRAT or CPT2
   Evidence: PMID 12133002, 4475632, 5810070

10. MAR02600
   L-carnitine [mitochondria] + malonyl-carnitin [cytosol] → L-carnitine [cytosol] + malonyl-carnitin [mitochondria]
   Genes: SLC22A9 or SLC22A1 or SLC25A20 or SLC25A29 or SLC22A4
   Evidence: PMID 14598172, 18406340, 6361812, 8132483, 1735445, 1988962, 2351134, 2355017, 7892212 Closed in the default model.

11. MAR02606
   L-carnitine [cytosol] + tridecanoylcarnitine [mitochondria] → L-carnitine [mitochondria] + tridecanoylcarnitine [cytosol]
   Genes: SLC22A9 or SLC22A1 or SLC25A20 or SLC25A29 or SLC22A4 Closed in the default model.

12. MAR02604, EC 2.3.1.7
   CoA + dodecanoylcarnitine ⇌ lauroyl-CoA + L-carnitine  (mitochondria)
   Genes: CRAT or CPT2

13. MAR02612
   L-carnitine [cytosol] + tetradecenoylcarnitine(5) [mitochondria] ⇌ L-carnitine [mitochondria] + tetradecenoylcarnitine(5) [cytosol]
   Genes: SLC22A9 or SLC22A1 or SLC25A20 or SLC25A29 or SLC22A4

14. MAR02613, EC 2.3.1.7
   (9E)-tetradecenoyl-CoA + L-carnitine → CoA + tetradecenoylcarnitine(5)  (mitochondria)
   Genes: CRAT or CPT2 Closed in the default model.

15. MAR02618, EC 2.3.1.7
   (7Z)-tetradecenoyl-CoA + L-carnitine → CoA + tetradecenoylcarnitine(7)  (mitochondria)
   Genes: CRAT or CPT2 Closed in the default model.

16. MAR02616
   L-carnitine [cytosol] + tetradecenoylcarnitine(7) [mitochondria] → L-carnitine [mitochondria] + tetradecenoylcarnitine(7) [cytosol]
   Genes: SLC22A9 or SLC22A1 or SLC25A20 or SLC25A29 or SLC22A4 Closed in the default model.

17. MAR02622, EC 2.3.1.7
   5-tetradecenoyl-CoA + L-carnitine → CoA + tetradecenoylcarnitine(9)  (mitochondria)
   Genes: CRAT or CPT2 Closed in the default model.

18. MAR02621
   L-carnitine [cytosol] + tetradecenoylcarnitine(9) [mitochondria] → L-carnitine [mitochondria] + tetradecenoylcarnitine(9) [cytosol]
   Genes: SLC22A9 or SLC22A1 or SLC25A20 or SLC25A29 or SLC22A4 Closed in the default model.

19. MAR02625, EC 2.3.1.7
   CoA + pentadecanoylcarnitine ⇌ L-carnitine + pentadecanoyl-CoA  (mitochondria)
   Genes: CRAT or CPT2

20. MAR02629
   L-carnitine [cytosol] + L-palmitoylcarnitine [mitochondria] ⇌ L-carnitine [mitochondria] + L-palmitoylcarnitine [cytosol]
   Genes: SLC22A9 or SLC22A1 or SLC25A20 or SLC25A29 or SLC22A4
   Evidence: PMID 14598172, 18406340, 6361812, 8132483, 1735445, 1988962, 2351134, 2355017, 7892212, 9399886

21. MAR02635, EC 2.3.1.7
   7-hexadecenoyl-CoA + L-carnitine ⇌ CoA + hexadecenoylcarnitine(9)  (mitochondria)
   Genes: CRAT or CPT2

22. MAR02634
   hexadecenoylcarnitine(9) [mitochondria] + L-carnitine [cytosol] → hexadecenoylcarnitine(9) [cytosol] + L-carnitine [mitochondria]
   Genes: SLC22A9 or SLC22A1 or SLC25A20 or SLC25A29 or SLC22A4 Closed in the default model.

23. MAR02638
   L-carnitine [cytosol] + palmitoleoyl-carnitine [mitochondria] ⇌ L-carnitine [mitochondria] + palmitoleoyl-carnitine [cytosol]
   Genes: SLC22A9 or SLC22A1 or SLC25A20 or SLC25A29 or SLC22A4
   Evidence: PMID 14598172, 18406340, 6361812, 8132483, 1735445, 1988962, 2351134, 2355017, 7892212

24. MAR02646, EC 2.3.1.7
   CoA + heptadecanoylcarnitine ⇌ heptadecanoyl-CoA + L-carnitine  (mitochondria)
   Genes: CRAT or CPT2

25. MAR02650, EC 2.3.1.7
   (10Z)-heptadecenoyl-CoA + L-carnitine → CoA + heptadecenoylcarnitine(7)  (mitochondria)
   Genes: CRAT or CPT2 Closed in the default model.

26. MAR02649
   heptadecenoylcarnitine(7) [mitochondria] + L-carnitine [cytosol] → heptadecenoylcarnitine(7) [cytosol] + L-carnitine [mitochondria]
   Genes: SLC22A9 or SLC22A1 or SLC25A20 or SLC25A29 or SLC22A4 Closed in the default model.

27. MAR02653, EC 2.3.1.7
   9-heptadecenoyl-CoA + L-carnitine → CoA + heptadecenoylcarnitine(8)  (mitochondria)
   Genes: CRAT or CPT2 Closed in the default model.

28. MAR02652
   heptadecenoylcarnitine(8) [mitochondria] + L-carnitine [cytosol] → heptadecenoylcarnitine(8) [cytosol] + L-carnitine [mitochondria]
   Genes: SLC22A9 or SLC22A1 or SLC25A20 or SLC25A29 or SLC22A4 Closed in the default model.

29. MAR02656, EC 2.3.1.7
   CoA + stearoylcarnitine ⇌ L-carnitine + stearoyl-CoA  (mitochondria)
   Genes: CRAT or CPT2

30. MAR02659, EC 2.3.1.7
   (13Z)-octadecenoyl-CoA + L-carnitine → CoA + octadecenoylcarnitine(5)  (mitochondria)
   Genes: CRAT or CPT2 Closed in the default model.

31. MAR02658
   L-carnitine [cytosol] + octadecenoylcarnitine(5) [mitochondria] → L-carnitine [mitochondria] + octadecenoylcarnitine(5) [cytosol]
   Genes: SLC22A9 or SLC22A1 or SLC25A20 or SLC25A29 or SLC22A4 Closed in the default model.

32. MAR02667
   (9E)-octadecenoylcarnitine [cytosol] + L-carnitine [mitochondria] → (9E)-octadecenoylcarnitine [mitochondria] + L-carnitine [cytosol]
   Genes: SLC22A9 or SLC22A1 or SLC25A20 or SLC25A29 or SLC22A4 Closed in the default model.

33. MAR02609
   L-carnitine [cytosol] + tetradecanoylcarnitine [mitochondria] → L-carnitine [mitochondria] + tetradecanoylcarnitine [cytosol]
   Genes: SLC22A9 or SLC22A1 or SLC25A20 or SLC25A29 or SLC22A4 Closed in the default model.

34. MAR02668, EC 2.3.1.7
   (9E)-octadecenoyl-CoA + L-carnitine → (9E)-octadecenoylcarnitine + CoA  (mitochondria)
   Genes: CRAT or CPT2 Closed in the default model.

35. MAR02671, EC 2.3.1.7
   (7Z)-octadecenoyl-CoA + L-carnitine → CoA + octadecenoylcarnitine(11)  (mitochondria)
   Genes: CRAT or CPT2 Closed in the default model.

36. MAR02670
   L-carnitine [cytosol] + octadecenoylcarnitine(11) [mitochondria] → L-carnitine [mitochondria] + octadecenoylcarnitine(11) [cytosol]
   Genes: SLC22A9 or SLC22A1 or SLC25A20 or SLC25A29 or SLC22A4 Closed in the default model.

37. MAR02673
   (6Z,9Z)-octadecadienoylcarnitine [cytosol] + L-carnitine [mitochondria] → (6Z,9Z)-octadecadienoylcarnitine [mitochondria] + L-carnitine [cytosol]
   Genes: SLC22A9 or SLC22A1 or SLC25A20 or SLC25A29 or SLC22A4 Closed in the default model.

38. MAR02674, EC 2.3.1.7
   (6Z,9Z)-octadecadienoyl-CoA + L-carnitine ⇌ (6Z,9Z)-octadecadienoylcarnitine + CoA  (mitochondria)
   Genes: CRAT or CPT2

39. MAR02624
   L-carnitine [cytosol] + pentadecanoylcarnitine [mitochondria] → L-carnitine [mitochondria] + pentadecanoylcarnitine [cytosol]
   Genes: SLC22A9 or SLC22A1 or SLC25A20 or SLC25A29 or SLC22A4 Closed in the default model.

40. MAR02680, EC 2.3.1.7
   CoA + eicosanoylcarnitine ⇌ eicosanoyl-CoA + L-carnitine  (mitochondria)
   Genes: CRAT or CPT2

41. MAR02682
   eicosenoylcarnitine(7) [mitochondria] + L-carnitine [cytosol] ⇌ eicosenoylcarnitine(7) [cytosol] + L-carnitine [mitochondria]
   Genes: SLC22A9 or SLC22A1 or SLC25A20 or SLC25A29 or SLC22A4

42. MAR02683, EC 2.3.1.7
   (13Z)-eicosenoyl-CoA + L-carnitine ⇌ CoA + eicosenoylcarnitine(7)  (mitochondria)
   Genes: CRAT or CPT2

43. MAR02686, EC 2.3.1.7
   (11Z)-eicosenoyl-CoA + L-carnitine → CoA + eicosenoylcarnitine(9)  (mitochondria)
   Genes: CRAT or CPT2 Closed in the default model.

44. MAR02685
   eicosenoylcarnitine(9) [mitochondria] + L-carnitine [cytosol] → eicosenoylcarnitine(9) [cytosol] + L-carnitine [mitochondria]
   Genes: SLC22A9 or SLC22A1 or SLC25A20 or SLC25A29 or SLC22A4 Closed in the default model.

45. MAR02689, EC 2.3.1.7
   9-eicosenoyl-CoA + L-carnitine → CoA + eicosenoylcarnitine(11)  (mitochondria)
   Genes: CRAT or CPT2 Closed in the default model.

46. MAR02688
   eicosenoylcarnitine(11) [mitochondria] + L-carnitine [cytosol] → eicosenoylcarnitine(11) [cytosol] + L-carnitine [mitochondria]
   Genes: SLC22A9 or SLC22A1 or SLC25A20 or SLC25A29 or SLC22A4 Closed in the default model.

47. MAR02691
   (8Z,11Z)-eicosadienoylcarnitine [cytosol] + L-carnitine [mitochondria] → (8Z,11Z)-eicosadienoylcarnitine [mitochondria] + L-carnitine [cytosol]
   Genes: SLC22A9 or SLC22A1 or SLC25A20 or SLC25A29 or SLC22A4 Closed in the default model.

48. MAR02644
   heptadecanoylcarnitine [mitochondria] + L-carnitine [cytosol] → heptadecanoylcarnitine [cytosol] + L-carnitine [mitochondria]
   Genes: SLC22A9 or SLC22A1 or SLC25A20 or SLC25A29 or SLC22A4 Closed in the default model.

49. MAR02692, EC 2.3.1.7
   (8Z,11Z)-eicosadienoyl-CoA + L-carnitine → (8Z,11Z)-eicosadienoylcarnitine + CoA  (mitochondria)
   Genes: CRAT or CPT2 Closed in the default model.

50. MAR02695
   (5Z,8Z,11Z)-eicosatrienoylcarnitine [cytosol] + L-carnitine [mitochondria] → (5Z,8Z,11Z)-eicosatrienoylcarnitine [mitochondria] + L-carnitine [cytosol]
   Genes: SLC22A9 or SLC22A1 or SLC25A20 or SLC25A29 or SLC22A4 Closed in the default model.

51. MAR02655
   L-carnitine [cytosol] + stearoylcarnitine [mitochondria] → L-carnitine [mitochondria] + stearoylcarnitine [cytosol]
   Genes: SLC22A9 or SLC22A1 or SLC25A20 or SLC25A29 or SLC22A4 Closed in the default model.

52. MAR02697, EC 2.3.1.7
   (5Z,8Z,11Z)-eicosatrienoyl-CoA + L-carnitine → (5Z,8Z,11Z)-eicosatrienoylcarnitine + CoA  (mitochondria)
   Genes: CRAT or CPT2 Closed in the default model.

53. MAR02700
   heneicosanoylcarnitine [mitochondria] + L-carnitine [cytosol] ⇌ heneicosanoylcarnitine [cytosol] + L-carnitine [mitochondria]
   Genes: SLC22A9 or SLC22A1 or SLC25A20 or SLC25A29 or SLC22A4

54. MAR02701, EC 2.3.1.7
   CoA + heneicosanoylcarnitine ⇌ heneicosanoyl-CoA + L-carnitine  (mitochondria)
   Genes: CRAT or CPT2

55. MAR02703
   docosanoylcarnitine [mitochondria] + L-carnitine [cytosol] ⇌ docosanoylcarnitine [cytosol] + L-carnitine [mitochondria]
   Genes: SLC22A9 or SLC22A1 or SLC25A20 or SLC25A29 or SLC22A4

56. MAR02704, EC 2.3.1.7
   CoA + docosanoylcarnitine ⇌ docosanoyl-CoA + L-carnitine  (mitochondria)
   Genes: CRAT or CPT2

57. MAR02706
   docosenoylcarnitine [mitochondria] + L-carnitine [cytosol] ⇌ docosenoylcarnitine [cytosol] + L-carnitine [mitochondria]
   Genes: SLC22A9 or SLC22A1 or SLC25A20 or SLC25A29 or SLC22A4

58. MAR02707, EC 2.3.1.7
   (13Z)-docosenoyl-CoA + L-carnitine ⇌ CoA + docosenoylcarnitine  (mitochondria)
   Genes: CRAT or CPT2

59. MAR02710, EC 2.3.1.7
   (11Z)-docosenoyl-CoA + L-carnitine → CoA + docosenoylcarnitine(11)  (mitochondria)
   Genes: CRAT or CPT2 Closed in the default model.

60. MAR02709
   docosenoylcarnitine(11) [mitochondria] + L-carnitine [cytosol] → docosenoylcarnitine(11) [cytosol] + L-carnitine [mitochondria]
   Genes: SLC22A9 or SLC22A1 or SLC25A20 or SLC25A29 or SLC22A4 Closed in the default model.

61. MAR02715
   (6Z,9Z,12Z,15Z)-octadecatetraenoylcarnitine [cytosol] + L-carnitine [mitochondria] ⇌ (6Z,9Z,12Z,15Z)-octadecatetraenoylcarnitine [mitochondria] + L-carnitine [cytosol]
   Genes: SLC22A9 or SLC22A1 or SLC25A20 or SLC25A29 or SLC22A4

62. MAR02661
   L-carnitine [cytosol] + octadecenoylcarnitine(7) [mitochondria] → L-carnitine [mitochondria] + octadecenoylcarnitine(7) [cytosol]
   Genes: SLC22A9 or SLC22A1 or SLC25A20 or SLC25A29 or SLC22A4 Closed in the default model.

63. MAR02716, EC 2.3.1.7
   (6Z,9Z,12Z,15Z)-octadecatetraenoyl-CoA + L-carnitine → (6Z,9Z,12Z,15Z)-octadecatetraenoylcarnitine + CoA  (mitochondria)
   Genes: CRAT or CPT2 Closed in the default model.

64. MAR02718
   (8Z,11Z,14Z,17Z)-eicosatetraenoylcarnitine [cytosol] + L-carnitine [mitochondria] → (8Z,11Z,14Z,17Z)-eicosatetraenoylcarnitine [mitochondria] + L-carnitine [cytosol]
   Genes: SLC22A9 or SLC22A1 or SLC25A20 or SLC25A29 or SLC22A4 Closed in the default model.

65. MAR02719, EC 2.3.1.7
   (8Z,11Z,14Z,17Z)-eicosatetraenoyl-CoA + L-carnitine ⇌ (8Z,11Z,14Z,17Z)-eicosatetraenoylcarnitine + CoA  (mitochondria)
   Genes: CRAT or CPT2

66. MAR02664
   L-carnitine [cytosol] + L-oleoylcarnitine [mitochondria] → L-carnitine [mitochondria] + L-oleoylcarnitine [cytosol]
   Genes: SLC22A9 or SLC22A1 or SLC25A20 or SLC25A29 or SLC22A4
   Evidence: PMID 14598172, 18406340, 6361812, 8132483, 1735445, 1988962, 2351134, 2355017, 7892212 Closed in the default model.

67. MAR02722
   (5Z,8Z,11Z,14Z,17Z)-eicosapentaenoylcarnitine [cytosol] + L-carnitine [mitochondria] → (5Z,8Z,11Z,14Z,17Z)-eicosapentaenoylcarnitine [mitochondria] + L-carnitine [cytosol]
   Genes: SLC22A9 or SLC22A1 or SLC25A20 or SLC25A29 or SLC22A4 Closed in the default model.

68. MAR02724, EC 2.3.1.7
   (5Z,8Z,11Z,14Z,17Z)-eicosapentaenoyl-CoA + L-carnitine ⇌ (5Z,8Z,11Z,14Z,17Z)-eicosapentaenoylcarnitine + CoA  (mitochondria)
   Genes: CRAT or CPT2

69. MAR02676
   L-carnitine [cytosol] + nonadecanoylcarnitine [mitochondria] → L-carnitine [mitochondria] + nonadecanoylcarnitine [cytosol]
   Genes: SLC22A9 or SLC22A1 or SLC25A20 or SLC25A29 or SLC22A4 Closed in the default model.

70. MAR02727
   (7Z,10Z,13Z,16Z,19Z)-docosapentaenoylcarnitine [cytosol] + L-carnitine [mitochondria] ⇌ (7Z,10Z,13Z,16Z,19Z)-docosapentaenoylcarnitine [mitochondria] + L-carnitine [cytosol]
   Genes: SLC22A9 or SLC22A1 or SLC25A20 or SLC25A29 or SLC22A4

71. MAR02679
   eicosanoylcarnitine [mitochondria] + L-carnitine [cytosol] → eicosanoylcarnitine [cytosol] + L-carnitine [mitochondria]
   Genes: SLC22A9 or SLC22A1 or SLC25A20 or SLC25A29 or SLC22A4 Closed in the default model.

72. MAR02729, EC 2.3.1.7
   (7Z,10Z,13Z,16Z,19Z)-docosapentaenoyl-CoA + L-carnitine → (7Z,10Z,13Z,16Z,19Z)-docosapentaenoylcarnitine + CoA  (mitochondria)
   Genes: CRAT or CPT2 Closed in the default model.

73. MAR02732, EC 2.3.1.7
   (4Z,7Z,10Z,13Z,16Z,19Z)-docosahexaenoyl-CoA + L-carnitine ⇌ CoA + docosahexaenoylcarnitine  (mitochondria)
   Genes: CRAT or CPT2

74. MAR02731
   docosahexaenoylcarnitine [mitochondria] + L-carnitine [cytosol] → docosahexaenoylcarnitine [cytosol] + L-carnitine [mitochondria]
   Genes: SLC22A9 or SLC22A1 or SLC25A20 or SLC25A29 or SLC22A4 Closed in the default model.

75. MAR02734
   (11Z,14Z,17Z)-eicosatrienoylcarnitine [cytosol] + L-carnitine [mitochondria] → (11Z,14Z,17Z)-eicosatrienoylcarnitine [mitochondria] + L-carnitine [cytosol]
   Genes: SLC22A9 or SLC22A1 or SLC25A20 or SLC25A29 or SLC22A4 Closed in the default model.

76. MAR02712
   L-carnitine [cytosol] + octadecatrienoylcarnitine [mitochondria] → L-carnitine [mitochondria] + octadecatrienoylcarnitine [cytosol]
   Genes: SLC22A9 or SLC22A1 or SLC25A20 or SLC25A29 or SLC22A4 Closed in the default model.

77. MAR02735, EC 2.3.1.7
   (11Z,14Z,17Z)-eicosatrienoyl-CoA + L-carnitine → (11Z,14Z,17Z)-eicosatrienoylcarnitine + CoA  (mitochondria)
   Genes: CRAT or CPT2 Closed in the default model.

78. MAR02737
   13,16,19-docosatrienoylcarnitine [cytosol] + L-carnitine [mitochondria] → 13,16,19-docosatrienoylcarnitine [mitochondria] + L-carnitine [cytosol]
   Genes: SLC22A9 or SLC22A1 or SLC25A20 or SLC25A29 or SLC22A4 Closed in the default model.

79. MAR02744
   L-carnitine [cytosol] + linoleic-carnitine [mitochondria] → L-carnitine [mitochondria] + linoleic-carnitine [cytosol]
   Genes: SLC22A9 or SLC22A1 or SLC25A20 or SLC25A29 or SLC22A4 Closed in the default model.

80. MAR02738, EC 2.3.1.7
   13,16,19-docosatrienoyl-CoA + L-carnitine → 13,16,19-docosatrienoylcarnitine + CoA  (mitochondria)
   Genes: CRAT or CPT2 Closed in the default model.

81. MAR02740
   10,13,16,19-docosatetraenoylcarnitine [cytosol] + L-carnitine [mitochondria] → 10,13,16,19-docosatetraenoylcarnitine [mitochondria] + L-carnitine [cytosol]
   Genes: SLC22A9 or SLC22A1 or SLC25A20 or SLC25A29 or SLC22A4 Closed in the default model.

82. MAR02748
   gamma-linolenoylcarnitine [mitochondria] + L-carnitine [cytosol] → gamma-linolenoylcarnitine [cytosol] + L-carnitine [mitochondria]
   Genes: SLC22A9 or SLC22A1 or SLC25A20 or SLC25A29 or SLC22A4 Closed in the default model.

83. MAR02741, EC 2.3.1.7
   10,13,16,19-docosatetraenoyl-CoA + L-carnitine → 10,13,16,19-docosatetraenoylcarnitine + CoA  (mitochondria)
   Genes: CRAT or CPT2 Closed in the default model.

84. MAR02750, EC 2.3.1.7
   CoA + gamma-linolenoylcarnitine ⇌ gamma-linolenoyl-CoA + L-carnitine  (mitochondria)
   Genes: CRAT or CPT2

85. MAR02754, EC 2.3.1.7
   CoA + eicosatrienoylcarnitine ⇌ dihomo-gamma-linolenoyl-CoA + L-carnitine  (mitochondria)
   Genes: CRAT or CPT2

86. MAR02757
   arachidonyl-carnitine [mitochondria] + L-carnitine [cytosol] ⇌ arachidonyl-carnitine [cytosol] + L-carnitine [mitochondria]
   Genes: SLC22A9 or SLC22A1 or SLC25A20 or SLC25A29 or SLC22A4

87. MAR02761, EC 2.3.1.7
   (7Z,10Z,13Z,16Z)-docosatetraenoyl-CoA + L-carnitine ⇌ CoA + ocosatetraenoylcarnitine  (mitochondria)
   Genes: CRAT or CPT2

88. MAR02760
   L-carnitine [cytosol] + ocosatetraenoylcarnitine [mitochondria] → L-carnitine [mitochondria] + ocosatetraenoylcarnitine [cytosol]
   Genes: SLC22A9 or SLC22A1 or SLC25A20 or SLC25A29 or SLC22A4 Closed in the default model.

89. MAR02764
   (4Z,7Z,10Z,13Z,16Z)-docosapentaenoylcarnitine [cytosol] + L-carnitine [mitochondria] → (4Z,7Z,10Z,13Z,16Z)-docosapentaenoylcarnitine [mitochondria] + L-carnitine [cytosol]
   Genes: SLC22A9 or SLC22A1 or SLC25A20 or SLC25A29 or SLC22A4 Closed in the default model.

90. MAR02766, EC 2.3.1.7
   (4Z,7Z,10Z,13Z,16Z)-docosapentaenoyl-CoA + L-carnitine ⇌ (4Z,7Z,10Z,13Z,16Z)-docosapentaenoylcarnitine + CoA  (mitochondria)
   Genes: CRAT or CPT2

91. MAR02753
   eicosatrienoylcarnitine [mitochondria] + L-carnitine [cytosol] → eicosatrienoylcarnitine [cytosol] + L-carnitine [mitochondria]
   Genes: SLC22A9 or SLC22A1 or SLC25A20 or SLC25A29 or SLC22A4 Closed in the default model.

92. MAR02770, EC 2.3.1.7
   (11Z,14Z)-eicosadienoyl-CoA + L-carnitine → CoA + eicosadienoylcarnitine  (mitochondria)
   Genes: CRAT or CPT2 Closed in the default model.

93. MAR02769
   eicosadienoylcarnitine [mitochondria] + L-carnitine [cytosol] → eicosadienoylcarnitine [cytosol] + L-carnitine [mitochondria]
   Genes: SLC22A9 or SLC22A1 or SLC25A20 or SLC25A29 or SLC22A4 Closed in the default model.

94. MAR02772
   (13Z,16Z)-docosadienoylcarnitine [cytosol] + L-carnitine [mitochondria] → (13Z,16Z)-docosadienoylcarnitine [mitochondria] + L-carnitine [cytosol]
   Genes: SLC22A9 or SLC22A1 or SLC25A20 or SLC25A29 or SLC22A4 Closed in the default model.

95. MAR08418
   2,6-dimethylheptanoyl-carnitine [cytosol] + L-carnitine [mitochondria] ⇌ 2,6-dimethylheptanoyl-carnitine [mitochondria] + L-carnitine [cytosol]

96. MAR08417
   2(S),6-dimethyl-heptanoyl-CoA + L-carnitine ⇌ 2,6-dimethylheptanoyl-carnitine + CoA  (mitochondria)

97. MAR02773, EC 2.3.1.7
   (13Z,16Z)-docosadienoyl-CoA + L-carnitine → (13Z,16Z)-docosadienoylcarnitine + CoA + H+  (mitochondria)
   Genes: CRAT or CPT2 Closed in the default model.

98. MAR02775
   10,13,16-docosatrienoylcarnitine [cytosol] + L-carnitine [mitochondria] → 10,13,16-docosatrienoylcarnitine [mitochondria] + L-carnitine [cytosol]
   Genes: SLC22A9 or SLC22A1 or SLC25A20 or SLC25A29 or SLC22A4 Closed in the default model.

99. MAR02776, EC 2.3.1.7
   10,13,16-docosatrienoyl-CoA + L-carnitine → 10,13,16-docosatrienoylcarnitine + CoA  (mitochondria)
   Genes: CRAT or CPT2 Closed in the default model.

100. MAR03519
   4(R),8-dimethyl-nonanoyl-CoA + L-carnitine ⇌ 4,8-dimethylnonanoylcarnitine + CoA  (mitochondria)

101. MAR03520
   4,8-dimethylnonanoylcarnitine [cytosol] + L-carnitine [mitochondria] → 4,8-dimethylnonanoylcarnitine [mitochondria] + L-carnitine [cytosol] Closed in the default model.

102. MAR02601, EC 2.3.1.7
   CoA + malonyl-carnitin → L-carnitine + malonyl-CoA  (mitochondria)
   Genes: CRAT or CPT2
   Evidence: PMID 1735445, 1988962, 2355017, 6361812, 7892212 Closed in the default model.

103. MAR02607, EC 2.3.1.7
   CoA + tridecanoylcarnitine → L-carnitine + tridecanoyl-CoA  (mitochondria)
   Genes: CRAT or CPT2 Closed in the default model.

104. MAR02610, EC 2.3.1.7
   CoA + tetradecanoylcarnitine → L-carnitine + myristoyl-CoA  (mitochondria)
   Genes: CRAT or CPT2 Closed in the default model.

105. MAR02630, EC 2.3.1.7
   CoA + L-palmitoylcarnitine → L-carnitine + palmitoyl-CoA  (mitochondria)
   Genes: CRAT or CPT2
   Evidence: PMID 1735445, 1988962, 2355017, 6361812, 7892212, 7711730 Closed in the default model.

106. MAR02640, EC 2.3.1.7
   CoA + palmitoleoyl-carnitine → L-carnitine + palmitoleoyl-CoA  (mitochondria)
   Genes: CRAT or CPT2
   Evidence: PMID 1735445, 1988962, 2355017, 6361812, 7892212 Closed in the default model.

107. MAR02662, EC 2.3.1.7
   CoA + octadecenoylcarnitine(7) → cis-vaccenoyl-CoA + L-carnitine  (mitochondria)
   Genes: CRAT or CPT2 Closed in the default model.

108. MAR02665, EC 2.3.1.7
   CoA + L-oleoylcarnitine → L-carnitine + oleoyl-CoA  (mitochondria)
   Genes: CRAT or CPT2
   Evidence: PMID 1735445, 1988962, 2355017, 6361812, 7892212 Closed in the default model.

109. MAR02677, EC 2.3.1.7
   CoA + nonadecanoylcarnitine → L-carnitine + nonadecanoyl-CoA  (mitochondria)
   Genes: CRAT or CPT2 Closed in the default model.

110. MAR02713, EC 2.3.1.7
   CoA + octadecatrienoylcarnitine → L-carnitine + linolenoyl-CoA  (mitochondria)
   Genes: CRAT or CPT2 Closed in the default model.

111. MAR02745, EC 2.3.1.7
   CoA + linoleic-carnitine → L-carnitine + linoleoyl-CoA  (mitochondria)
   Genes: CRAT or CPT2

112. MAR02758, EC 2.3.1.7
   arachidonyl-carnitine + CoA → arachidonyl-CoA + L-carnitine  (mitochondria)
   Genes: CRAT or CPT2 Closed in the default model.

Genes: SLC25A20, CRAT, CPT2, CROT, SLC25A29, SLC22A9, SLC22A1, SLC22A4

Subsystem: Carnitine shuttle (mitochondrial)